One subsystem of Path2Models BMID000000140960, a genome-scale metabolic model of Streptococcus pneumoniae serotype 19F (strain G54): 19 reactions and 18 genes.
The model assigns no subsystems; reactions are grouped by the KEGG pathway of their KEGG reaction, so a group may be only a fragment of its pathway. Arrows are two-way because the pipeline did not curate directions.

1. acetyl-CoA:acetoacetyl-CoA C-acetyltransferase (thioester-hydrolysing, carboxymethyl-forming), EC 2.3.3.10, 4.1.3.5
   H(+) + CoA + (3S)-3-hydroxy-3-methylglutaryl-CoA(5-) <=> acetoacetyl-CoA(4-) + H2O + acetyl-CoA(4-)  (intracellular)
   Genes: SPG_1632
   KEGG R01978

2. (R)-Mevalonate:NAD+ oxidoreductase (CoA-acetylating), EC 1.1.1.88
   2 H(+) + 2 NADH(2-) + (3S)-3-hydroxy-3-methylglutaryl-CoA(5-) <=> CoA + (R)-mevalonate + 2 NAD(+)  (intracellular)
   Genes: SPG_1631 or MetaCyc_GCA3_1629_MONOMER
   KEGG R02081

3. ATP:(R)-mevalonate 5-phosphotransferase, EC 2.7.1.36
   H(+) + (R)-5-phosphonatomevalonate(3-) + ADP <=> ATP + (R)-mevalonate  (intracellular)
   Genes: SPG_0346 or MetaCyc_GCA3_346_MONOMER
   KEGG R02245

4. (R)-Mevalonate:NADP+ oxidoreductase (CoA acylating), EC 1.1.1.34
   2 H(+) + (3S)-3-hydroxy-3-methylglutaryl-CoA(5-) + 2 NADPH <=> CoA + (R)-mevalonate + 2 NADP(+)  (intracellular)
   Genes: SPG_1631 or MetaCyc_GCA3_1629_MONOMER
   KEGG R02082

5. isopentenyl-diphosphate:NAD(P)+ oxidoreductase, EC 1.17.1.2
   H2O + NADP(+) + Isopentenyl diphosphate <=> H(+) + NADPH + 1-hydroxy-2-methyl-2-(E)-butenyl 4-diphosphate  (intracellular)
   KEGG R05884

6. dimethyallyl diphosphate:NADP+ oxidoreductase, EC 1.17.1.2
   Dimethylallyl diphosphate + H2O + NADP(+) <=> H(+) + NADPH + 1-hydroxy-2-methyl-2-(E)-butenyl 4-diphosphate  (intracellular)
   KEGG R07219

7. (E)-4-hydroxy-3-methylbut-2-en-1-yl-diphosphate:oxidized ferredoxin oxidoreductase (hydrating), EC 1.17.7.1
   H(+) + 2-C-methyl-D-erythritol 2,4-cyclic diphosphate(2-) + 2 reduced ferredoxin <=> 2 oxidized ferredoxin + H2O + 1-hydroxy-2-methyl-2-(E)-butenyl 4-diphosphate  (intracellular)
   KEGG R08689

8. 1-Deoxy-D-xylulose-5-phosphate isomeroreductase, EC 1.1.1.267
   H(+) + NADPH + 1-deoxy-D-xylulose 5-phosphate(2-) <=> 2-C-methyl-D-erythritol 4-phosphate(2-) + NADP(+)  (intracellular)
   KEGG R05688

9. CTP: 2-C-Methyl-D-erythritol 4-phosphate cytidylyltransferase, EC 2.7.7.60
   H(+) + diphosphate(3-) + 4-CDP-2-C-methyl-D-erythritol(2-) <=> H(+) + 2-C-methyl-D-erythritol 4-phosphate(2-) + CTP(3-)  (intracellular)
   Genes: SPG_1165 or MetaCyc_GCA3_1165_MONOMER
   KEGG R05633

10. Isopentenyl-diphosphate delta3-delta2-isomerase, EC 5.3.3.2
   Dimethylallyl diphosphate <=> Isopentenyl diphosphate  (intracellular)
   Genes: SPG_0349 or MetaCyc_GCA3_349_MONOMER
   KEGG R01123

11. ATP:(R)-5-diphosphomevalonate carboxy-lyase (adding ATP; isopentenyl-diphosphate-forming), EC 4.1.1.33
   H(+) + CO(2) + ADP + Isopentenyl diphosphate + phosphate <=> ATP + (R)-Mevalonate-5-diphosphate  (intracellular)
   Genes: SPG_0347 or MetaCyc_GCA3_347_MONOMER
   KEGG R01121

12. ATP:(R)-5-phosphomevalonate phosphotransferase, EC 2.7.4.2
   (R)-Mevalonate-5-diphosphate + ADP <=> H(+) + ATP + (R)-5-phosphonatomevalonate(3-)  (intracellular)
   Genes: SPG_0348 or MetaCyc_GCA3_348_MONOMER
   KEGG R03245

13. GPPSYN-RXN, EC 2.5.1.1, 2.5.1.10, 2.5.1.29
   Dimethylallyl diphosphate + Isopentenyl diphosphate <=> Geranyl diphosphate + diphosphate(3-)  (intracellular)
   Genes: SPG_1099 or MetaCyc_GCA3_1099_MONOMER
   KEGG R01658

14. Geranyl-diphosphate:isopentenyl-diphosphate geranyltrans-transferase, EC 2.5.1.1, 2.5.1.10, 2.5.1.29
   Geranyl diphosphate + Isopentenyl diphosphate <=> diphosphate(3-) + Farnesyl diphosphate  (intracellular)
   Genes: SPG_1099 or MetaCyc_GCA3_1099_MONOMER
   KEGG R02003

15. (2E,6E)-farnesyl-diphosphate:isopentenyl-diphosphate cistransferase (adding 8 isopentenyl units), EC 2.5.1.31
   Farnesyl diphosphate + 8 Isopentenyl diphosphate <=> 8 diphosphate(3-) + Undecaprenyl diphosphate  (intracellular)
   Genes: SPG_0246 or MetaCyc_GCA3_246_MONOMER
   KEGG R06447

16. trans,trans-Farnesyl-diphosphate:isopentenyl-diphosphate farnesyltranstransferase, EC 2.5.1.29
   Farnesyl diphosphate + Isopentenyl diphosphate <=> diphosphate(3-) + Geranylgeranyl diphosphate  (intracellular)
   Genes: SPG_1099
   KEGG R02061

17. ATP:4-(Cytidine 5'-diphospho)-2-C-methyl-D-erythritol 2-phosphotransferase, EC 2.7.1.148
   H(+) + 4-CDP-2-C-methyl-D-erythritol 2-phosphate + ADP <=> 4-CDP-2-C-methyl-D-erythritol(2-) + ATP  (intracellular)
   KEGG R05634

18. 2-Phospho-4-(cytidine 5'-diphospho)-2-C-methyl-D-erythritol CMP-lyase (cyclizing), EC 4.6.1.12
   4-CDP-2-C-methyl-D-erythritol 2-phosphate <=> 2-C-methyl-D-erythritol 2,4-cyclic diphosphate(2-) + CMP  (intracellular)
   Genes: MetaCyc_GCA3_1165_MONOMER
   KEGG R05637

19. 1-Deoxy-D-xylulose-5-phosphate pyruvate-lyase (carboxylating), EC 2.2.1.7
   H(+) + pyruvate + D-glyceraldehyde 3-phosphate <=> CO(2) + 1-deoxy-D-xylulose 5-phosphate(2-)  (intracellular)
   Genes: MetaCyc_GCA3_2062_MONOMER
   KEGG R05636

Subsystem: Terpenoid backbone biosynthesis